A KEGG organism pathway
Organism: Vreelandella venusta Y2 (Prokaryotes > Bacteria > other Gammaproteobacteria > Vreelandella)
Derived from the reference map by orthology, which does not show that the pathway is active here.
Only part of this genome's gene assignments is listed here.

Reaction sequence 1:
1) D-Glucose 1-phosphate => dTDP-glucose. dTTP + D-Glucose 1-phosphate <=> Diphosphate + dTDP-glucose (R02328, EC 2.7.7.24). Catalysed by glucose-1-phosphate thymidylyltransferase: rfbA (CLM76_17770).
2) dTDP-glucose => dTDP-4-oxo-6-deoxy-D-glucose. dTDP-glucose <=> dTDP-4-oxo-6-deoxy-D-glucose + H2O (R06513, EC 4.2.1.46). Catalysed by dTDP-glucose 4,6-dehydratase: rfbB (CLM76_17785).
3) dTDP-4-oxo-6-deoxy-D-glucose <=> dTDP-4-dehydro-beta-L-rhamnose (R06514, EC 5.1.3.13). Catalysed by dTDP-4-dehydrorhamnose 3,5-epimerase: rfbC (CLM76_17765).
4) dTDP-4-dehydro-beta-L-rhamnose => dTDP-L-rhamnose. dTDP-L-rhamnose + NADP+ <=> dTDP-4-dehydro-beta-L-rhamnose + NADPH + H+ (R02777, EC 1.1.1.133). Catalysed by dTDP-4-dehydrorhamnose reductase: CLM76_04670, CLM76_17775.

The pathway described above: Polyketide sugar unit biosynthesis - Vreelandella venusta Y2
KEGG pathway hhh00523
Class: Metabolism > Metabolism of terpenoids and polyketides

Modules complete in this genome:
* dTDP-L-Rha biosynthesis, Glc-1P => dTDP-L-Rha (M00793)
